gluconeogenesis II (Methanobacterium thermoautotrophicum) in Klebsiella oxytoca
Subsystem of Klebsiella_oxytoca_Metacyc (JunGeng/Microbiota-D3), a genome-scale metabolic model of Klebsiella oxytoca. It holds 10 reactions and 16 genes.

1. carbonic anhydrase;carbonate dehydratase;beta-carbonic anhydrase (RXN0-5224), EC 4.2.1.1
   hydrogencarbonate + H+ ⇌ CO2 + H2O  (system)
   Genes: WP_004119381.1 or WP_032751514.1
   Evidence: PMID 2433278

2. fructose-bisphosphate aldolase;fructose-1,6-bisphosphate aldolase;D-fructose-1,6-bisphosphate D-glyceraldehyde-3-phosphate-lyase (glycerone-phosphate-forming);fructose bisphosphate aldolase;D-fructose 1,6-bisphosphate aldolase (F16ALDOLASE-RXN), EC 4.1.2.13
   beta-D-fructose 1,6-bisphosphate ⇌ glycerone phosphate + D-glyceraldehyde 3-phosphate  (system)
   Genes: WP_004851066.1 or WP_004852587.1 or WP_009654956.1

3. triose phosphate isomerase;D-glyceraldehyde-3-phosphate aldose-ketose-isomerase;triosephosphate isomerase;triose-phosphate isomerase (TRIOSEPISOMERIZATION-RXN), EC 5.3.1.1
   D-glyceraldehyde 3-phosphate ⇌ glycerone phosphate  (system)
   Genes: tpiA [WP_004106939.1]

4. 2,3-bisphosphoglycerate-independent phosphoglycerate mutase;2,3-bisphosphoglycerate-dependent phosphoglycerate mutase;cofactor-independent phosphoglycerate mutase (3PGAREARR-RXN), EC 5.4.2.12
   2-phospho-D-glycerate ⇌ 3-phospho-D-glycerate  (system)
   Genes: WP_014227235.1

5. enolase;phosphoglycerate enolase;phosphopyruvate hydratase (2PGADEHYDRAT-RXN), EC 4.2.1.11
   2-phospho-D-glycerate ⇌ phosphoenolpyruvate + H2O  (system)
   Genes: WP_004124327.1 or WP_047722638.1

6. phosphoenolpyruvate synthetase;pyruvate, water dikinase (PEPSYNTH-RXN), EC 2.7.9.2
   ATP + pyruvate + H2O ⇌ AMP + phosphoenolpyruvate + 2 H+ + phosphate  (system)
   Genes: WP_047723648.1

7. pyruvate kinase (PEPDEPHOS-RXN), EC 2.7.1.40
   ADP + phosphoenolpyruvate + H+ → ATP + pyruvate  (system)
   Genes: WP_004119183.1 or WP_047723544.1

8. pyruvate carboxylase (PYRUVATE-CARBOXYLASE-RXN), EC 6.4.1.1
   ATP + hydrogencarbonate + pyruvate → ADP + oxaloacetate + H+ + phosphate  (system)
   Genes: WP_047722872.1 or WP_047724533.1

9. phosphoenolpyruvate carboxylase (PEPCARBOX-RXN), EC 4.1.1.31
   hydrogencarbonate + phosphoenolpyruvate → oxaloacetate + phosphate  (system)
   Genes: WP_032747324.1

10. phosphohexose isomerase;phosphoglucose isomerase;glucose-6-phosphate isomerase;Glucose-6-phosphate isomerase;glucose 6-phosphate isomerase (PGLUCISOM-RXN), EC 5.3.1.9
   D-glucose-6-phosphate ⇌ beta-D-fructofuranose 6-phosphate  (system)
   Genes: WP_047722736.1